One subsystem of Path2Models BMID000000142366, a genome-scale metabolic model of Vibrio cholerae LMA3984-4: 8 reactions and 7 genes.
The model assigns no subsystems; reactions are grouped by the KEGG pathway of their KEGG reaction, so a group may be only a fragment of its pathway. Arrows are two-way because the pipeline did not curate directions.

1. 2,5-dioxopentanoate:NADP+ 5-oxidoreductase, EC 1.2.1.-, 1.2.1.26, 1.2.1.3
   H2O + NADP(+) + 2,5-dioxopentanoate <=> 2 H(+) + 2-oxoglutarate + NADPH  (intracellular)
   Genes: VCLMA_A1572
   KEGG R00264

2. R07671, EC 2.7.1.69
   ascorbate + Protein N(pi)-phospho-L-histidine <=> Protein histidine + L-ascorbate-6-phosphate  (intracellular)
   Genes: VCLMA_B0217
   KEGG R07671

3. R07677, EC 3.1.1.-
   H2O + L-ascorbate-6-phosphate <=> H(+) + 3-dehydro-L-gulonate 6-phosphate  (intracellular)
   Genes: VCLMA_B0220
   KEGG R07677

4. 3-dehydro-L-gulonate-6-phosphate carboxy-lyase, EC 4.1.1.85
   H(+) + 3-dehydro-L-gulonate 6-phosphate <=> L-xylulose 5-phosphate(2-) + CO(2)  (intracellular)
   Genes: VCLMA_B0214
   KEGG R07125

5. L-ribulose-5-phosphate 3-epimerase, EC 5.-.-.-, 5.1.3.1, 5.1.3.22
   L-xylulose 5-phosphate(2-) <=> L-ribulose 5-phosphate(2-)  (intracellular)
   Genes: VCLMA_B0213
   KEGG R03244

6. L-ribulose-5-phosphate 4-epimerase, EC 5.1.3.4
   D-xylulose 5-phosphate(2-) <=> L-ribulose 5-phosphate(2-)  (intracellular)
   Genes: VCLMA_B0216
   KEGG R05850

7. UDP-glucose:NAD+ 6-oxidoreductase, EC 1.1.1.22
   H2O + UDP-D-glucose(2-) + 2 NAD(+) <=> 3 H(+) + 2 NADH(2-) + UDP-alpha-D-glucuronate(3-)  (intracellular)
   Genes: VCLMA_B0561
   KEGG R00286

8. D-Glucuronolactone:NAD+ oxidoreductase, EC 1.2.1.3
   3 H(+) + NADH(2-) + D-glucarate <=> D-glucurono-6,3-lactone + 2 H2O + NAD(+)  (intracellular)
   Genes: VCLMA_A1572
   KEGG R02957

Genes: VCLMA_B0213, VCLMA_B0561, VCLMA_A1572, VCLMA_B0217, VCLMA_B0220, VCLMA_B0216, VCLMA_B0214

Subsystem: Ascorbate and aldarate metabolism